De Novo Triacylglycerol Biosynthesis TG(20:2(11Z,14Z)/18:3(9Z,12Z,15Z)/18:4(6Z,9Z,12Z,15Z)) (SMP0034629, PW035531)

Organism: Homo sapiens
Category: Metabolite Pathway / Metabolic

Reactions
1. NADH + Dihydroxyacetone phosphate + Hydrogen Ion => NAD + Glycerol 3-phosphate; catalyst: Glycerol-3-phosphate dehydrogenase [NAD(+)], cytoplasmic (GPD1)
2. Eicosadienoyl-CoA + Glycerol 3-phosphate => Coenzyme A + LPA(20:2(11Z,14Z)/0:0); catalyst: Glycerol-3-phosphate acyltransferase 1, mitochondrial (GPAM)
3. alpha-Linolenoyl-CoA + LPA(20:2(11Z,14Z)/0:0) => Coenzyme A + PA(20:2(11Z,14Z)/18:3(9Z,12Z,15Z)); catalyst: 1-acyl-sn-glycerol-3-phosphate acyltransferase alpha (AGPAT1)
4. Water + PA(20:2(11Z,14Z)/18:3(9Z,12Z,15Z)) => DG(20:2(11Z,14Z)/18:3(9Z,12Z,15Z)/0:0) + Phosphate; catalyst: Phosphatidate phosphatase LPIN1 (LPIN1)
5. DG(20:2(11Z,14Z)/18:3(9Z,12Z,15Z)/0:0) + Stearidonoyl-CoA => Coenzyme A + TG(20:2(11Z,14Z)/18:3(9Z,12Z,15Z)/18:4(6Z,9Z,12Z,15Z)); catalyst: Diacylglycerol O-acyltransferase 1 (DGAT1)

Linked pathways
Glycolysis via Dihydroxyacetone phosphate

Proteins
Glycerol-3-phosphate acyltransferase 1, mitochondrial (GPAM, Q9HCL2); Glycerol-3-phosphate dehydrogenase [NAD(+)], cytoplasmic (GPD1, P21695); 1-acyl-sn-glycerol-3-phosphate acyltransferase alpha (AGPAT1, Q99943); Diacylglycerol O-acyltransferase 1 (DGAT1, O75907); Phosphatidate phosphatase LPIN1 (LPIN1, Q14693)

Metabolites
Coenzyme A; DG(20:2(11Z,14Z)/18:3(9Z,12Z,15Z)/0:0); Dihydroxyacetone phosphate; Eicosadienoyl-CoA; Glycerol 3-phosphate; Hydrogen Ion; LPA(20:2(11Z,14Z)/0:0); NAD; NADH; PA(20:2(11Z,14Z)/18:3(9Z,12Z,15Z)); Phosphate; Stearidonoyl-CoA; TG(20:2(11Z,14Z)/18:3(9Z,12Z,15Z)/18:4(6Z,9Z,12Z,15Z)); Water; alpha-Linolenoyl-CoA

Description
A triglyceride (TG, triacylglycerol, TAG, or triacylglyceride) is an ester derived from glycerol and three fatty acids. Triglycerides are the main constituents of body fat in humans and other animals, as well as vegetable fat. They are also present in the blood to enable the bidirectional transference of adipose fat and blood glucose from the liver, and are a major component of human skin oils. (Wikipedia) De novo biosynthesis of triglycerides is also known as the phosphatidic acid pathway, and it is mainly associated with the liver and adipose tissue. All membrane-localized enzymes are coloured dark green in the image. First, dihydroxyacetone phosphate (or glycerone phosphate) from glycolysis is used by the cytosolic enzyme glycerol-3-phosphate dehydrogenase [NAD(+)] to synthesize sn-glycerol 3-phosphate. Second, the mitochondrial outer membrane enzyme glycerol-3-phosphate acyltransferase esterifies an acyl-group to the sn-1 position of sn-glycerol 3-phosphate to form 1-acyl-sn-glycerol 3-phosphate (lysophosphatidic acid or LPA). The next three steps are localized to the endoplasmic reticulum membrane. The enzyme 1-acyl-sn-glycerol-3-phosphate acyltransferase converts LPA into phosphatidic acid (1,2-diacyl-sn-glycerol 3-phosphate) by esterifying an acyl-group to the sn-2 position of the glycerol backbone. Next, magnesium-dependent phosphatidate phosphatase catalyzes the conversion of phosphatidic acid into diacylglycerol. Last, the enzyme diacylglycerol O-acyltransferase synthesizes triacylglycerol from diacylglycerol and a fatty acyl-CoA.

References
PMID 18238778, PMID 21873652, PMID 16214399, PMID 8944226, PMID 24549054, PMID 7772607, PMID 14702039, PMID 17974005